Reactions with no subsystem in an organism or community that the file does not name
Subsystem of P3_H11 (Mvgnu/glyclact), a genome-scale metabolic model of an organism or community that the file does not name. It holds 31 reactions and 20 genes.

1. Aryl alcohol dehydrogenase (AALDH)
   Nicotinamide adenine dinucleotide - reduced + Phenylacetaldehyde <-> Nicotinamide adenine dinucleotide + Phenylethyl alcohol  (cytosol)
   Genes: FBBCLEJG_02363

2. Acetyl diaminopimelate deacetylase (ADPDS)
   N6 Acetyl LL 2 6 diaminoheptanedioate + H2O + H+ -> LL-2,6-Diaminoheptanedioate + Acetate  (cytosol)
   Genes: FBBCLEJG_00352

3. AMP deaminase (AMPD2)
   AMP + H2O -> IMP + Ammonia  (cytosol)
   Genes: FBBCLEJG_02371

4. Arginine deiminase (ARGDI_1)
   L-Arginine + H2O -> L-Citrulline + H+ + Ammonia  (cytosol)
   Genes: FBBCLEJG_01133

5. DCMP deaminase (DCMPDA_1)
   DCMP + H2O -> DUMP + Ammonia  (cytosol)
   Genes: FBBCLEJG_00628

6. Dihydromonapterin reductase (DHMPTRx)
   Dihydromonapterin + H+ + Nicotinamide adenine dinucleotide - reduced -> Nicotinamide adenine dinucleotide + Tetrahydromonapterin  (cytosol)
   Genes: FBBCLEJG_01831

7. 1 4 dihydroxy 2 naphthoate octaprenyltransferase (DHNAOT_1)
   1,4-Dihydroxy-2-naphthoate + Nicotinamide adenine dinucleotide + All-trans-Octaprenyl diphosphate -> 2-Demethylmenaquinone 8 + CO2 + Nicotinamide adenine dinucleotide - reduced + Diphosphate  (cytosol)
   Genes: FBBCLEJG_00250

8. Flavodoxin reductase (NADPH) (FLDR), EC 1.19.1.1
   Flavodoxin (oxidized) - obsolete + H+ + Nicotinamide adenine dinucleotide phosphate - reduced -> Flavodoxin (reduced) - obsolete + Nicotinamide adenine dinucleotide phosphate  (cytosol)

9. Fumarate reductase NADH (FRDx)
   Fumarate + H+ + Nicotinamide adenine dinucleotide - reduced -> Nicotinamide adenine dinucleotide + Succinate  (cytosol)
   Genes: FBBCLEJG_00612

10. Aldose 1 epimerase (GALM)
   D-Galactose <-> Alpha D galactose  (cytosol)
   Genes: FBBCLEJG_01041

11. Galactokinase (GALK2)
   Alpha D galactose + ATP -> ADP + Alpha-D-Galactose 1-phosphate + H+  (cytosol)
   Genes: FBBCLEJG_01040

12. Glutamyl tRNA synthetase (GLUTRS_2)
   ATP + L-Glutamate + TRNA (Glu) -> AMP + L-Glutamyl-tRNA(Glu) + Diphosphate  (cytosol)
   Genes: FBBCLEJG_01149

13. Glycine oxidoreductase (NADH) (GOR1)
   Glyoxylate + 2 H+ + Nicotinamide adenine dinucleotide - reduced + Ammonia -> Glycine + H2O + Nicotinamide adenine dinucleotide  (cytosol)

14. Biomass reaction (Growth)
   0.000223 10-Formyltetrahydrofolate + 0.513689 L-Alanine + 0.000223 S-Adenosyl-L-methionine + 0.295792 L-Arginine + 0.241055 L-Asparagine + 0.241055 L-Aspartate + 54.1248 ATP + 0.005205 Calcium + 0.005205 Chloride + 0.000576 Coenzyme A + 0.0001 Co2+ + 0.133508 CTP + 0.000709 Copper + 0.09158 L-Cysteine + 0.026166 DATP + 0.027017 DCTP + 0.027017 DGTP + 0.026166 DTTP + 0.000223 Flavin adenine dinucleotide oxidized + 0.006715 Fe2+ + 0.007808 Iron (Fe3+) + 0.26316 L-Glutamine + 0.26316 L-Glutamate + 0.612638 Glycine + 0.215096 GTP + 48.6015 H2O + 0.094738 L-Histidine + 0.290529 L-Isoleucine + 0.195193 Potassium + 0.450531 L-Leucine + 0.343161 L-Lysine + 0.153686 L-Methionine + 0.008675 Magnesium + 0.000223 5,10-Methylenetetrahydrofolate + 0.000691 Manganese + 0.0001 Menaquinol 8 + 0.001831 Nicotinamide adenine dinucleotide + 0.000447 Nicotinamide adenine dinucleotide phosphate + 0.185265 L-Phenylalanine + 0.221055 L-Proline + 0.000223 Pyridoxal 5'-phosphate + 0.000223 Riboflavin C17H20N4O6 + 0.215792 L-Serine + 0.004338 Sulfate + 0.000223 5,6,7,8-Tetrahydrofolate + 0.000223 Thiamine diphosphate + 0.253687 L-Threonine + 0.056843 L-Tryptophan + 0.137896 L-Tyrosine + 0.1 Undecaprenyl-diphospho-N-acetylmuramoyl-(N-acetylglucosamine)-L-ala-D-glu-meso-2,6-diaminopimeloyl-D-ala-D-ala + 0.144104 UTP + 0.423162 L-Valine + 0.000341 Zinc -> 53.95 ADP + 53.95 H+ + 53.9457 Phosphate + 0.773903 Diphosphate  (cytosol)

15. Malolactic enzyme (MALLAC)
   H+ + L-Malate -> CO2 + L-Lactate  (cytosol)
   Genes: FBBCLEJG_01634

16. 2C-methyl-D-erythritol 2,4 cyclodiphosphate dehydratase (FRDX) (MECDPDH3_syn)
   2-C-methyl-D-erythritol 2,4-cyclodiphosphate + 2 Reduced ferredoxin + H+ -> 2 Oxidized ferredoxin + 1-hydroxy-2-methyl-2-(E)-butenyl 4-diphosphate + H2O  (cytosol)

17. NADH peroxidase (NADHPO), EC 1.11.1.1
   Hydrogen peroxide + H+ + Nicotinamide adenine dinucleotide - reduced -> 2 H2O + Nicotinamide adenine dinucleotide  (cytosol)
   Genes: FBBCLEJG_00464 or (FBBCLEJG_00414 and FBBCLEJG_00415)

18. NADH oxidase (NOX), EC 1.6.3.1, 1.6.3.3
   H+ + Nicotinamide adenine dinucleotide - reduced + O2 -> Hydrogen peroxide + Nicotinamide adenine dinucleotide  (cytosol)
   Genes: FBBCLEJG_00464 or FBBCLEJG_01496

19. Ornithine cyclodeaminase (ORNCD_1)
   L Ornithine -> H+ + Ammonia + L-Proline  (cytosol)

20. PDC
   2-(alpha-Hydroxyethyl)thiamine diphosphate <-> Acetaldehyde + Thiamine diphosphate  (cytosol)
   Genes: FBBCLEJG_01334

21. Prenyl transferase (PREN)
   Farnesyl diphosphate + 4 Isopentenyl diphosphate -> All-trans-Heptaprenyl diphosphate + 4 Diphosphate  (cytosol)
   Genes: FBBCLEJG_00249

22. Thymidine kinase GTPThymidine (TMDK2)
   GTP + Thymidine -> DTMP + GDP + H+  (cytosol)
   Genes: FBBCLEJG_01922

23. Aromatic amino acid aminotransferase tyrosine (aratyr1)
   4-Methyl-2-oxopentanoate + L-Tyrosine <-> 3-(4-Hydroxyphenyl)pyruvate + L-Leucine  (cytosol)
   Genes: FBBCLEJG_00040

24. Aromatic amino acid aminotransferase tyrosine (aratyr2)
   (S)-3-Methyl-2-oxopentanoate + L-Tyrosine <-> 3-(4-Hydroxyphenyl)pyruvate + L-Isoleucine  (cytosol)
   Genes: FBBCLEJG_00040

25. Aromatic amino acid aminotransferase tyrosine (aratyr3)
   Phenylpyruvate + L-Tyrosine <-> 3-(4-Hydroxyphenyl)pyruvate + L-Phenylalanine  (cytosol)
   Genes: FBBCLEJG_00040

26. Aromatic amino acid aminotransferase tyrosine (aratyr4)
   Indolepyruvate + L-Tyrosine <-> 3-(4-Hydroxyphenyl)pyruvate + L-Tryptophan  (cytosol)
   Genes: FBBCLEJG_00040

27. Aromatic amino acid aminotransferase phenylalanine (araphe3)
   Indolepyruvate + L-Phenylalanine <-> Phenylpyruvate + L-Tryptophan  (cytosol)
   Genes: FBBCLEJG_00040

28. Aromatic amino acid aminotransferase phenylalanine (araphe1)
   4-Methyl-2-oxopentanoate + L-Phenylalanine <-> L-Leucine + Phenylpyruvate  (cytosol)
   Genes: FBBCLEJG_00040

29. Aromatic amino acid aminotransferase tryptophan (aratry1)
   4-Methyl-2-oxopentanoate + L-Tryptophan <-> Indolepyruvate + L-Leucine  (cytosol)
   Genes: FBBCLEJG_00040

30. Aromatic amino acid aminotransferase tryptophan (aratry2)
   (S)-3-Methyl-2-oxopentanoate + L-Tryptophan <-> L-Isoleucine + Indolepyruvate  (cytosol)
   Genes: FBBCLEJG_00040

31. Aromatic amino acid aminotransferase phenylalanine (araphe2)
   (S)-3-Methyl-2-oxopentanoate + L-Phenylalanine <-> L-Isoleucine + Phenylpyruvate  (cytosol)
   Genes: FBBCLEJG_00040